Arachidonic acid metabolism in Burkholderia pseudomallei (strain 1106a)
Subsystem of Path2Models BMID000000140628, a genome-scale metabolic model of Burkholderia pseudomallei (strain 1106a). It holds 3 reactions and 7 genes.
The model assigns no subsystems; reactions are grouped by the KEGG pathway of their KEGG reaction, so a group may be only a fragment of its pathway. Arrows are two-way because the pipeline did not curate directions.

1. Glutathione: 15-HPETE oxidoreductase, EC 1.11.1.9
   15(S)-HPETE(1-) + 2 glutathione ⇌ glutathione disulfide(2-) + H2O + 15(S)-HETE(1-)  (intracellular)
   Genes: BURPS1106A_2510

2. Glutathione: 5-HPETE oxidoreductase, EC 1.11.1.9
   2 glutathione + 5(S)-HPTE ⇌ glutathione disulfide(2-) + H2O + 5-hydroxy-6E,8Z,11Z,14Z-icosatetraenoate  (intracellular)
   Genes: BURPS1106A_2510

3. (5-Glutamyl)-peptide:amino-acid 5-glutamyltransferase, EC 2.3.2.2
   H(+) + an L-amino acid + leukotriene C4 ⇌ 5-L-glutamyl amino acid + leukotriene D4  (intracellular)
   Genes: BURPS1106A_0467 or BURPS1106A_0744 or BURPS1106A_A1739 or MetaCyc_GHVF_743_MONOMER or MetaCyc_GHVF_5822_MONOMER or MetaCyc_GHVF_466_MONOMER

Genes: BURPS1106A_2510, BURPS1106A_0467, BURPS1106A_0744, BURPS1106A_A1739, MetaCyc_GHVF_743_MONOMER, MetaCyc_GHVF_5822_MONOMER, MetaCyc_GHVF_466_MONOMER